EMBL GEMs Prevotella intermedia ATCC 25611 DSM 20706: Transport, extracellular
Organism: Prevotella intermedia ATCC 25611 DSM 20706
34 reactions and 9 genes.
The model file names no subsystems; reactions are grouped by the subsystem or pathway that their identifiers have in BiGG, VMH, KEGG or MetaCyc, so a group may be only a fragment of its pathway.

reaction | equation | compartment | EC | gene rule | PMID
ACALDt: Acetaldehyde reversible transport | Acetaldehyde [extracellular space] <-> Acetaldehyde [cytosol] | several | - | none (spontaneous) | -
ADEt2: Adenine transport in via proton symport | Adenine [extracellular space] + H+ [extracellular space] -> Adenine [cytosol] + H+ [cytosol] | several | - | BWX39_RS03950 | -
ARGt5r: ARGtiDF | L-Arginine [extracellular space] <-> L-Arginine [cytosol] | several | - | - | -
ASPt2_3: L-asparate transport via proton symport (3 H) | L-Aspartate [extracellular space] + 3 H+ [extracellular space] -> L-Aspartate [cytosol] + 3 H+ [cytosol] | several | - | BWX39_RS02605 | -
BZt: Benzoate transport (diffusion) | Benzoate [extracellular space] <-> Benzoate [cytosol] | several | - | none (spontaneous) | -
CO2t: CO2 transporter via diffusion | CO2 [extracellular space] <-> CO2 [cytosol] | several | - | none (spontaneous) | -
DADNt2: Deoxyadenosine transport in via proton symport | Deoxyadenosine [extracellular space] + H+ [extracellular space] -> Deoxyadenosine [cytosol] + H+ [cytosol] | several | - | BWX39_RS04740 | -
DAPabc: M-diaminopimelic acid ABC transport | ATP [cytosol] + H2O [cytosol] + Meso-2,6-Diaminoheptanedioate [extracellular space] -> Meso-2,6-Diaminoheptanedioate [cytosol] + ADP [cytosol] + H+ [cytosol] + Phosphate [cytosol] | several | - | - | -
DCYTt2: Deoxycytidine transport in via proton symport | Deoxycytidine [extracellular space] + H+ [extracellular space] -> Deoxycytidine [cytosol] + H+ [cytosol] | several | - | BWX39_RS04740 | -
DGSNt2: Deoxyguanosine transport in via proton symport | Deoxyguanosine [extracellular space] + H+ [extracellular space] -> Deoxyguanosine [cytosol] + H+ [cytosol] | several | - | BWX39_RS04740 | -
DINSt2: Deoxyinosine transport in via proton symport | Deoxyinosine [extracellular space] + H+ [extracellular space] -> Deoxyinosine [cytosol] + H+ [cytosol] | several | - | BWX39_RS04740 | -
D_LACt2: D lactate transport via proton symport | H+ [extracellular space] + D-Lactate [extracellular space] <-> H+ [cytosol] + D-Lactate [cytosol] | several | - | BWX39_RS00720 | -
DURIt2: Deoxyuridine transport in via proton symport | Deoxyuridine [extracellular space] + H+ [extracellular space] -> Deoxyuridine [cytosol] + H+ [cytosol] | several | - | BWX39_RS04740 | -
ETHAt: Ethanolamine transport via diffusion  extracellular | Ethanolamine [extracellular space] <-> Ethanolamine [cytosol] | several | - | - | -
FUMt2_3: Fumarate transport via proton symport (3 H) | Fumarate [extracellular space] + 3 H+ [extracellular space] -> Fumarate [cytosol] + 3 H+ [cytosol] | several | - | BWX39_RS02605 | -
GLCt2: D-glucose transport in via proton symport | D-Glucose [extracellular space] + H+ [extracellular space] -> D-Glucose [cytosol] + H+ [cytosol] | several | - | BWX39_RS05715 | -
GSNt2: Guanosine transport in via proton symport | Guanosine [extracellular space] + H+ [extracellular space] -> Guanosine [cytosol] + H+ [cytosol] | several | - | BWX39_RS04740 | -
GUAt2r: Guanine reversible transport via proton symport | Guanine [extracellular space] + H+ [extracellular space] -> Guanine [cytosol] + H+ [cytosol] | several | - | BWX39_RS03950 | -
H2Ot: H2O transport via diffusion | H2O [extracellular space] <-> H2O [cytosol] | several | - | none (spontaneous) | -
H2St | Hydrogen sulfide [extracellular space] <-> Hydrogen sulfide [cytosol] | several | - | none (spontaneous) | -
Kt2r: Potassium reversible transport  via proton symport | H+ [extracellular space] + Potassium [extracellular space] -> H+ [cytosol] + Potassium [cytosol] | several | - | BWX39_RS07535 or BWX39_RS01955 | -
MALt2_3: Malate transport via proton symport (3 H) | 3 H+ [extracellular space] + L-Malate [extracellular space] -> 3 H+ [cytosol] + L-Malate [cytosol] | several | - | BWX39_RS02605 | -
NAt3_1: Sodium proton antiporter  HNA is 11 | Sodium [cytosol] + H+ [extracellular space] -> H+ [cytosol] + Sodium [extracellular space] | several | - | BWX39_RS07535 | -
NH4t: Ammonia reversible transport | Ammonium [extracellular space] <-> Ammonium [cytosol] | several | - | none (spontaneous) | -
NMNt7: NMN transport via NMN glycohydrolase | H2O [cytosol] + NMN [extracellular space] -> H+ [cytosol] + Nicotinamide [cytosol] + Alpha-D-Ribose 5-phosphate [cytosol] | several | 3.2.2.14 | - | -
O2t: O2 transport  diffusion | O2 [extracellular space] <-> O2 [cytosol] | several | - | none (spontaneous) | -
PIt2r: Phosphate reversible transport via symport | H+ [extracellular space] + Phosphate [extracellular space] <-> H+ [cytosol] + Phosphate [cytosol] | several | - | BWX39_RS07400 | -
SPMDt3: Spermidine transport out via proton antiport | Spermidine [cytosol] + H+ [extracellular space] -> H+ [cytosol] + Spermidine [extracellular space] | several | - | - | -
SUCCt2_3: Succintate transport via proton symport (3 H) | 3 H+ [extracellular space] + Succinate [extracellular space] -> 3 H+ [cytosol] + Succinate [cytosol] | several | - | BWX39_RS02605 | -
SUCCt2r: Succinate transport via proton symport | H+ [extracellular space] + Succinate [extracellular space] <-> H+ [cytosol] + Succinate [cytosol] | several | - | BWX39_RS02605 | -
URAt: Uracil transport via facilated diffusion | Uracil [extracellular space] <-> Uracil [cytosol] | several | - | BWX39_RS07415 | -
UREAt: Urea transport via facilitate diffusion | Urea [extracellular space] <-> Urea [cytosol] | several | - | - | -
URIt2: Uridine transport in via proton symport | H+ [extracellular space] + Uridine [extracellular space] -> H+ [cytosol] + Uridine [cytosol] | several | - | BWX39_RS04740 | -
XTSNt2: Xanthosine transport in via proton symport | H+ [extracellular space] + Xanthosine [extracellular space] <-> H+ [cytosol] + Xanthosine [cytosol] | several | - | BWX39_RS04740 | -